AGORA2 Escherichia coli M863: Heme synthesis
Organism: Escherichia coli M863
9 reactions and 11 genes.

- Fe2+ + Protoporphyrin -> 2 H+ + Protoheme in the cytosol. Ferrochelatase, Cytosol, encoded by ERJG_RS06735.
- Farnesyl diphosphate + H2O + Protoheme -> Heme O + Diphosphate in the cytosol. Heme O synthase (EC 2.5.1.-), encoded by ERJG_RS06965.
- L-Glutamate 1-semialdehyde <-> 5-Amino-4-oxopentanoate in the cytosol. glutamate-1-semialdehyde aminotransferase (EC 5.4.3.8), encoded by ERJG_RS05900.
- 2 5-Amino-4-oxopentanoate -> 2 H2O + H+ + Porphobilinogen in the cytosol. Porphobilinogen Synthase (EC 4.2.1.24), encoded by ERJG_RS07270.
- H2O + 4 Porphobilinogen -> Hydroxymethylbilane + 4 Ammonium in the cytosol. Hydroxymethylbilane Synthase (EC 2.5.1.61, 4.3.1.8), encoded by ERJG_RS01945.
- Hydroxymethylbilane -> H2O + Uroporphyrinogen III in the cytosol. Uroporphyrinogen-Iii Synthase (EC 4.2.1.75), encoded by (WP_000026080.1 or ERJG_RS01950) or (ERJG_RS07450 or WP_001275843.1).
- 4 H+ + Uroporphyrinogen III -> 4 CO2 + Coproporphyrinogen III in the cytosol. Uroporphyrinogen Decarboxylase (Uroporphyrinogen Iii) (EC 4.1.1.37), encoded by ERJG_RS00795.
- Coproporphyrinogen III + 2 H+ + O2 -> 2 CO2 + 2 H2O + Protoporphyrinogen IX in the cytosol. Coproporphyrinogen Oxidase (O2 Required) (EC 1.3.3.3), encoded by ERJG_RS19480.
- UroporphyrinogenI + 4 H+ -> 4 CO2 + Coproporphyrinogen I in the cytosol. uroporphyrinogen decarboxylase (uroporphyrinogen I) (EC 4.1.1.37), encoded by ERJG_RS00795.

Genes: ERJG_RS19480, ERJG_RS06735, ERJG_RS05900, ERJG_RS06965, ERJG_RS01945, ERJG_RS07270, WP_000026080.1, ERJG_RS01950, ERJG_RS07450, WP_001275843.1, ERJG_RS00795